Cardiolipin Biosynthesis CL(13:0/14:0/a-15:0/i-22:0) (SMP0225693)

Organism: Homo sapiens
Category: Metabolite Pathway / Metabolic

Summary:
Cardiolipin (CL) is an important component of the inner mitochondrial membrane where it constitutes about 20% of the total lipid composition. It is essential for the optimal function of numerous enzymes that are involved in mitochondrial energy metabolism (Wikipedia). Cardiolipin biosynthesis occurs mainly in the mitochondria, but there also exists an alternative synthesis route for CDP-diacylglycerol that takes place in the endoplasmic reticulum. This second route may supplement this pathway. All membrane-localized enzymes are coloured dark green in the image. First, dihydroxyacetone phosphate (or glycerone phosphate) from glycolysis is used by the cytosolic enzyme glycerol-3-phosphate dehydrogenase [NAD(+)] to synthesize sn-glycerol 3-phosphate. Second, the mitochondrial outer membrane enzyme glycerol-3-phosphate acyltransferase esterifies an acyl-group to the sn-1 position of sn-glycerol 3-phosphate to form 1-acyl-sn-glycerol 3-phosphate (lysophosphatidic acid or LPA). Third, the enzyme 1-acyl-sn-glycerol-3-phosphate acyltransferase converts LPA into phosphatidic acid (PA or 1,2-diacyl-sn-glycerol 3-phosphate) by esterifying an acyl-group to the sn-2 position of the glycerol backbone. PA is then transferred to the inner mitochondrial membrane to continue cardiolipin synthesis. Fourth, magnesium-dependent phosphatidate cytidylyltransferase catalyzes the conversion of PA into CDP-diacylglycerol. Fifth, CDP-diacylglycerol--glycerol-3-phosphate 3-phosphatidyltransferase synthesizes phosphatidylglycerophosphate (PGP). Sixth, phosphatidylglycerophosphatase and protein-tyrosine phosphatase dephosphorylates PGP to form phosphatidylglycerol (PG). Last, cardiolipin synthase catalyzes the synthesis of cardiolipin by transferring a phosphatidyl group from a second CDP-diacylglycerol to PG. It requires a divalent metal cation cofactor.

Reactions among these elements:
1. Dihydroxyacetone phosphate + NADH => Glycerol 3-phosphate + NAD; catalyst: Glycerol-3-phosphate dehydrogenase [NAD(+)], cytoplasmic (GPD1)

Proteins:
Glycerol-3-phosphate dehydrogenase [NAD(+)], cytoplasmic (GPD1, P21695); 1-Acyl-sn-glycerol-3-phosphate acyltransferase epsilon (AGPAT5, Q9NUQ2); Phosphatidate cytidylyltransferase 2 (CDS2, O95674); CDP-diacylglycerol--glycerol-3-phosphate 3-phosphatidyltransferase, mitochondrial (PGS1, Q32NB8); Phosphatidylglycerophosphatase and protein-tyrosine phosphatase 1 (PTPMT1, Q8WUK0); Cardiolipin synthase (CRLS1, Q9UJA2); Glycerol-3-phosphate acyltransferase

Genes in the diagram:
GPAM

Metabolites:
CDP-DG(a-15:0/i-22:0); Coenzyme A; Cytidine monophosphate; Cytidine triphosphate; Dihydroxyacetone phosphate; Glycerol 3-phosphate; Hydrogen Ion; NAD; NADH; PG(16:0/16:0); Phosphate; Pyrophosphate; Tetradecanoyl-CoA ; Tridecanoyl-CoA; Water

References:
PMID 16678169, PMID 21173190, PMID 22409430, PMID 18238778, PMID 24549054, PMID 7772607, PMID 14702039, PMID 17974005